Mycobacterium tuberculosis H37Rv (matthiaskoenig/cy3sbml): Peptidoglycan Metabolism
Organism: Mycobacterium tuberculosis H37Rv
31 reactions and 15 genes.

- H2O + 1D-myo-Inositol 4-phosphate -> Myo-Inositol + Phosphate in the cytosol. 1D-myo-Inositol 4-phosphate phosphohydrolase (EC 3.1.3.25), encoded by impA.
- H2O + 1D-myo-Inositol 3-phosphate -> Myo-Inositol + Phosphate in the cytosol. 1D-myo-Inositol 3-phosphate phosphohydrolase (EC 3.1.3.25), encoded by impA.
- D-Glucose 6-phosphate -> 1D-myo-Inositol 1-phosphate in the cytosol. Myo Inositol 1 phosphate synthase (EC 5.5.1.4), encoded by ino1.
- L-Alanine + ATP + UDP-N-glycolylmuramate -> ADP + H+ + Phosphate + UDP-N-glycolylmuramoyl-L-alanine in the cytosol. UGMAS, encoded by murC.
- ATP + D-Glutamate + UDP-N-glycolylmuramoyl-L-alanine -> ADP + H+ + Phosphate + UDP-N-glycolylmuramoyl-L-alanyl-D-glutamate in the cytosol. UGMAGS, encoded by murD.
- Meso-2,6-Diaminoheptanedioate + ATP + UDP-N-glycolylmuramoyl-L-alanyl-D-glutamate -> ADP + H+ + Phosphate + UDP-N-glycolylmuramoyl-L-alanyl-D-gamma-glutamyl-meso-2,6-diaminopimelate in the cytosol. UGAGDS, encoded by murE.
- D-Alanyl-D-alanine + ATP + UDP-N-glycolylmuramoyl-L-alanyl-D-gamma-glutamyl-meso-2,6-diaminopimelate -> ADP + H+ + Phosphate + UDP-N-glycolylmuramoyl-L-alanyl-D-glutamyl-meso-2,6-diaminopimeloyl-D-alanyl-D-alanine in the cytosol. UGMDDS2, encoded by murF.
- Undecaprenyl phosphate + UDP-N-glycolylmuramoyl-L-alanyl-D-glutamyl-meso-2,6-diaminopimeloyl-D-alanyl-D-alanine -> Undecaprenyl-diphospho-N-glycolylmuramoyl-L-alanyl-D-glutamyl-meso-2,6-diaminopimeloyl-D-alanyl-D-alanine + UMP in the cytosol. PGPPT3, encoded by murX.
- UDP-N-acetyl-D-glucosamine + Undecaprenyl-diphospho-N-glycolylmuramoyl-L-alanyl-D-glutamyl-meso-2,6-diaminopimeloyl-D-alanyl-D-alanine -> H+ + UDP + Undecaprenyl-diphospho-N-glycolylmuramoyl-(N-acetylglucosamine)-L-ala-D-glu-meso-2,6-diaminopimeloyl-D-ala-D-ala in the cytosol. UGGPT3, encoded by murG.
- UDPgalactose -> UDP-D-galacto-1,4-furanose in the cytosol. UDPgalactopyranose mutase (EC 5.4.99.9), encoded by glf.
- L-Alanine + ATP + UDP-N-acetylmuramate -> ADP + H+ + Phosphate + UDP-N-acetylmuramoyl-L-alanine in the cytosol. UDP-N-acetylmuramoyl-L-alanine synthetase (EC 6.3.2.8), encoded by murC.
- ATP + D-Glutamate + UDP-N-acetylmuramoyl-L-alanine -> ADP + H+ + Phosphate + UDP-N-acetylmuramoyl-L-alanyl-D-glutamate in the cytosol. UDP-N-acetylmuramoyl-L-alanyl-D-glutamate synthetase (EC 6.3.2.9), encoded by murD.
- ATP + L-Lysine + UDP-N-acetylmuramoyl-L-alanyl-D-glutamate -> ADP + H+ + Phosphate + UDP-N-acetylmuramoyl-L-alanyl-gamma-D-glutamyl-L-lysine in the cytosol. UDP-N-acetylmuramoyl-L-alanyl-D-glutamyl-L-lysine synthetase (gamma-glutamate) (EC 6.3.2.7), no gene assigned.
- D-Alanyl-D-alanine + ATP + UDP-N-acetylmuramoyl-L-alanyl-gamma-D-glutamyl-L-lysine -> ADP + Phosphate + UDP-N-acetylmuramoyl-L-alanyl-gamma-D-glutamyl-L-lysyl-D-alanyl-D-alanine in the cytosol. UDP-N-acetylmuramoyl-L-alanyl-D-glutamyl-L-lysyl-D-alanyl-D-alanine synthetase (gamma-glutamate) (EC 6.3.2.10), encoded by murF.
- UDP-N-acetylmuramoyl-L-alanyl-gamma-D-glutamyl-L-lysyl-D-alanyl-D-alanine + Undecaprenyl phosphate -> Undecaprenyl-diphospho-N-acetylmuramoyl-L-alanyl-gamma-D-glutamyl-L-lysyl-D-alanyl-D-alanine + UMP in the cytosol. Phospho-N-acetylmuramoyl-pentapeptide-transferase (gamma-glutamate) (EC 2.7.8.13), encoded by murX.
- Undecaprenyl-diphospho-N-acetylmuramoyl-L-alanyl-gamma-D-glutamyl-L-lysyl-D-alanyl-D-alanine + UDP-N-acetyl-D-glucosamine -> H+ + Undecaprenyl-diphospho-N-acetylmuramoyl-(N-acetylglucosamine)-L-alanyl-gamma-D-glutamyl-L-lysyl-D-alanyl-D-alanine + UDP in the cytosol. UDP-N-acetylglucosamine-N-acetylmuramyl-(pentapeptide)pyrophosphoryl-undecaprenol N-acetylglucosamine transferase (EC 2.4.1.227), encoded by murG.
- Undecaprenyl-diphospho-N-acetylmuramoyl-(N-acetylglucosamine)-L-alanyl-gamma-D-glutamyl-L-lysyl-D-alanyl-D-alanine -> H+ + Peptidoglycan subunit (for Mycobacterium tuberculosis) + Undecaprenyl diphosphate in the cytosol. PPTGS TB2, encoded by pbpB.
- ATP + Ammonium + Undecaprenyl-diphospho-N-acetylmuramoyl-(N-acetylglucosamine)-L-alanyl-gamma-D-glutamyl-L-lysyl-D-alanyl-D-alanine -> ADP + H+ + Phosphate + Undecaprenyl-diphospho-N-acetylmuramoyl-(N-acetylglucosamine)-L-alanyl-D-isoglutaminyl-L-lysyl-D-alanyl-D-alanine in the cytosol. Glutamine synthetase (uaaGgla) (EC 6.3.1.2, 6.3.5.-), encoded by glnA4 and glnA2 and glnA3 and glnA1.
- ATP + L-Lysine + UDP-N-acetylmuramoyl-L-alanyl-D-glutamate -> ADP + H+ + Phosphate + UDP-N-acetylmuramoyl-L-alanyl-D-glutamyl-L-lysine in the cytosol. UAAGLS1 (EC 6.3.2.7), no gene assigned.
- D-Alanyl-D-alanine + ATP + UDP-N-acetylmuramoyl-L-alanyl-D-glutamyl-L-lysine -> ADP + Phosphate + UDP-N-acetylmuramoyl-L-alanyl-D-glutamyl-L-lysyl-D-alanyl-D-alanine in the cytosol. UDP N acetylmuramoyl L alanyl D glutamyl L lysyl D alanyl D alanine synthetase alpha glutamate (EC 6.3.2.10), encoded by murF.
- UDP-N-acetylmuramoyl-L-alanyl-D-glutamyl-L-lysyl-D-alanyl-D-alanine + Undecaprenyl phosphate -> Undecaprenyl-diphospho-N-acetylmuramoyl-L-alanyl-D-glutamyl-L-lysyl-D-alanyl-D-alanine + UMP in the cytosol. Phospho N acetylmuramoyl pentapeptide transferase alpha glutamate (EC 2.7.8.13), encoded by murX.
- Undecaprenyl-diphospho-N-acetylmuramoyl-L-alanyl-D-glutamyl-L-lysyl-D-alanyl-D-alanine + UDP-N-acetyl-D-glucosamine -> H+ + Undecaprenyl-diphospho-N-acetylmuramoyl-(N-acetylglucosamine)-L-alanyl-D-glutamyl-L-lysyl-D-alanyl-D-alanine + UDP in the cytosol. UDP N acetylglucosamine N acetylmuramyl pentapeptide pyrophosphoryl undecaprenol N acetylglucosamine transferase (EC 2.4.1.227), encoded by murG.
- Undecaprenyl-diphospho-N-acetylmuramoyl-(N-acetylglucosamine)-L-alanyl-D-glutamyl-L-lysyl-D-alanyl-D-alanine -> H+ + Peptidoglycan subunit (for Mycobacterium tuberculosis) + Undecaprenyl diphosphate in the cytosol. PPTGS TB1, encoded by pbpB.
- ATP + Ammonium + Undecaprenyl-diphospho-N-acetylmuramoyl-(N-acetylglucosamine)-L-alanyl-D-glutamyl-L-lysyl-D-alanyl-D-alanine -> ADP + H+ + Phosphate + Undecaprenyl-diphospho-N-acetylmuramoyl-(N-acetylglucosamine)-L-alanyl-D-glutaminyl-L-lysyl-D-alanyl-D-alanine in the cytosol. GLNSP1 (EC 6.3.1.2), encoded by glnA4 and glnA2 and glnA3 and glnA1.
- Meso-2,6-Diaminoheptanedioate + ATP + UDP-N-acetylmuramoyl-L-alanyl-D-glutamate -> ADP + H+ + Phosphate + UDP-N-acetylmuramoyl-L-alanyl-D-gamma-glutamyl-meso-2,6-diaminopimelate in the cytosol. UDP-N-acetylmuramoyl-L-alanyl-D-glutamyl-meso-2,6-diaminopimelate synthetase (EC 6.3.2.13), encoded by murE.
- D-Alanyl-D-alanine + ATP + UDP-N-acetylmuramoyl-L-alanyl-D-gamma-glutamyl-meso-2,6-diaminopimelate -> ADP + H+ + Phosphate + UDP-N-acetylmuramoyl-L-alanyl-D-glutamyl-meso-2,6-diaminopimeloyl-D-alanyl-D-alanine in the cytosol. UDP-N-acetylmuramoyl-L-alanyl-D-glutamyl-meso-2,6-diaminopimeloyl-D-alanyl-D-alanine synthetase (EC 6.3.2.10), encoded by murF.
- Undecaprenyl phosphate + UDP-N-acetylmuramoyl-L-alanyl-D-glutamyl-meso-2,6-diaminopimeloyl-D-alanyl-D-alanine -> Undecaprenyl-diphospho-N-acetylmuramoyl-L-alanyl-D-glutamyl-meso-2,6-diaminopimeloyl-D-alanyl-D-alanine + UMP in the cytosol. Phospho-N-acetylmuramoyl-pentapeptide-transferase (meso-2,6-diaminopimelate) (EC 2.7.8.13), encoded by murX.
- UDP-N-acetyl-D-glucosamine + Undecaprenyl-diphospho-N-acetylmuramoyl-L-alanyl-D-glutamyl-meso-2,6-diaminopimeloyl-D-alanyl-D-alanine -> H+ + Undecaprenyl-diphospho-N-acetylmuramoyl-(N-acetylglucosamine)-L-ala-D-glu-meso-2,6-diaminopimeloyl-D-ala-D-ala + UDP in the cytosol. UDP-N-acetylglucosamine-N-acetylmuramyl-(pentapeptide)pyrophosphoryl-undecaprenol N-acetylglucosamine transferase (EC 2.4.1.227), encoded by murG.
- Undecaprenyl-diphospho-N-acetylmuramoyl-(N-acetylglucosamine)-L-ala-D-glu-meso-2,6-diaminopimeloyl-D-ala-D-ala -> H+ + Peptidoglycan subunit of Escherichia coli + Undecaprenyl diphosphate in the cytosol. Peptidoglycan subunit synthesis, encoded by pbpB.
- ATP + Ammonium + Undecaprenyl-diphospho-N-acetylmuramoyl-(N-acetylglucosamine)-L-ala-D-glu-meso-2,6-diaminopimeloyl-D-ala-D-ala -> ADP + H+ + Phosphate + Undecaprenyl-diphospho-N-acetylmuramoyl-(N-acetylglucosamine)-L-alanyl-D-glutaminyl-meso-2,6-diaminopimeloyl-D-alanyl-D-alanine in the cytosol. GLNSP3 (EC 6.3.1.2), encoded by glnA4 and glnA2 and glnA3 and glnA1.
- UDP-N-acetyl-D-glucosamine + Undecaprenyl phosphate -> UMP + Undecaprenyl diphospho N-acetyl-glucosamine in the cytosol. UDP-N-acetylglucosamine:undecaprenylphosphate N-acetylglucosamine -1-phosphate transferase, encoded by rfe.